model_Bpertussis_diamond_auto (BioSystemsUM/merlinv4_paper): Biosynthesis of secondary metabolites (part 2 of 2)
Organism: an organism or community that the file does not name
277 reactions and 235 genes.

- NAD+ + (2R,3S)-3-Isopropylmalate ⇌ H+ + NADH + (2S)-2-Isopropyl-3-oxosuccinate in the inside. (2R,3S)-3-Isopropylmalate + NAD+ <=> (2S)-2-Isopropyl-3-oxosuccinate + NADH + H+ (EC 1.1.1.85), encoded by BP2291 or BP1483. KEGG R04426.
- H+ + NADPH + (6E)-8-Oxogeranial ⇌ (S)-8-Oxocitronellyl enol + NADP+ in the inside. (6E)-8-Oxogeranial + NADPH + H+ <=> (S)-8-Oxocitronellyl enol + NADP+ (EC 1.3.1.122), encoded by BP0887. KEGG R12518.
- H+ + NADH + (6E)-8-Oxogeranial ⇌ (S)-8-Oxocitronellyl enol + NAD+ in the inside. (6E)-8-Oxogeranial + NADH + H+ <=> (S)-8-Oxocitronellyl enol + NAD+ (EC 1.3.1.122), encoded by BP0887. KEGG R12517.
- H2O + (9Z,15Z)-(13S)-12,13-Epoxyoctadeca-9,11,15-trienoic acid ⇌ 9-Hydroxy-12-oxo-10(E),15(Z)-octadecadienoic acid in the inside. (9Z,15Z)-(13S)-12,13-Epoxyoctadeca-9,11,15-trienoic acid + H2O <=> 9-Hydroxy-12-oxo-10(E),15(Z)-octadecadienoic acid, no gene assigned. KEGG R12140.
- Tetrangomycin ⇌ H2O + Tetrangulol in the inside. Tetrangomycin <=> Tetrangulol + H2O, no gene assigned. KEGG R06650.
- 6-Hydroxyprotopine ⇌ 2 H2O + Dihydrosanguinarine in the inside. 6-Hydroxyprotopine <=> Dihydrosanguinarine + 2 H2O, no gene assigned. KEGG R04701.
- H2O + (S)-2,3,4,5-Tetrahydropyridine-2-carboxylate ⇌ L-2-Aminoadipate 6-semialdehyde in the inside. (S)-2,3,4,5-Tetrahydropyridine-2-carboxylate + H2O <=> L-2-Aminoadipate 6-semialdehyde (EC 1.2.1.31, 1.4.1.18), no gene assigned. KEGG R02317.
- 3-Hydroxy-OPC4-CoA ⇌ H2O + trans-2-Enoyl-OPC4-CoA in the inside. 3-Hydroxy-OPC4-CoA <=> trans-2-Enoyl-OPC4-CoA + H2O (EC 4.2.1.74, 4.2.1.17), encoded by BP1782 or BP0309 or BP2677 or BP3198 or BP1808 or BP3277. KEGG R07897.
- Uroporphyrinogen III ⇌ 4 CO2 + Coproporphyrinogen III in the inside. Uroporphyrinogen III <=> Coproporphyrinogen III + 4 CO2 (EC 4.1.1.37), encoded by BP3291. KEGG R03197.
- Oxygen + Coproporphyrinogen III ⇌ 2 H2O + Protoporphyrinogen IX + 2 CO2 in the inside. Coproporphyrinogen III + Oxygen <=> Protoporphyrinogen IX + 2 CO2 + 2 H2O (EC 1.3.3.3), encoded by BP2310. KEGG R03220.
- NADP+ + Versicolorone ⇌ H+ + 1'-Hydroxyversicolorone + NADPH in the inside. Versicolorone + NADP+ <=> 1'-Hydroxyversicolorone + NADPH + H+ (EC 1.1.1.353), encoded by BP0901. KEGG R09756.
- H2O + 1D-myo-Inositol 3-phosphate ⇌ myo-Inositol + Orthophosphate in the inside. 1D-myo-Inositol 3-phosphate + H2O <=> myo-Inositol + Orthophosphate (EC 3.1.3.25), encoded by BP1902 or BP2813. KEGG R01187.
- 4-Hydroxybenzoate + all-trans-Nonaprenyl diphosphate ⇌ Diphosphate + 3-Nonaprenyl-4-hydroxybenzoate in the inside. all-trans-Nonaprenyl diphosphate + 4-Hydroxybenzoate <=> Diphosphate + 3-Nonaprenyl-4-hydroxybenzoate (EC 2.5.1.39), encoded by BP3684. KEGG R07273.
- Strictosidine aglycone ⇌ Dialdehyde in the inside. Strictosidine aglycone <=> Dialdehyde, no gene assigned. KEGG R05844.
- H+ + Dialdehyde ⇌ H2O + 4,21-Dehydrocorynantheine aldehyde in the inside. Dialdehyde + H+ <=> 4,21-Dehydrocorynantheine aldehyde + H2O, no gene assigned. KEGG R05845.
- 4,21-Dehydrocorynantheine aldehyde ⇌ 4,21-Dehydrogeissoschizine in the inside. 4,21-Dehydrocorynantheine aldehyde <=> 4,21-Dehydrogeissoschizine, no gene assigned. KEGG R05824.
- 4,21-Dehydrogeissoschizine ⇌ Cathenamine in the inside. 4,21-Dehydrogeissoschizine <=> Cathenamine, no gene assigned. KEGG R05846.
- NADP+ + (R)-2,3-Dihydroxy-3-methylbutanoate ⇌ H+ + NADPH + 3-Hydroxy-3-methyl-2-oxobutanoic acid in the inside. (R)-2,3-Dihydroxy-3-methylbutanoate + NADP+ <=> 3-Hydroxy-3-methyl-2-oxobutanoic acid + NADPH + H+ (EC 1.1.1.86), encoded by BP0791. KEGG R04440.
- (S)-2-Acetolactate ⇌ 3-Hydroxy-3-methyl-2-oxobutanoic acid in the inside. (S)-2-Acetolactate <=> 3-Hydroxy-3-methyl-2-oxobutanoic acid (EC 1.1.1.86, 5.4.99.3), encoded by BP0791. KEGG R05071.
- NADP+ + Isocitrate ⇌ H+ + Oxalosuccinate + NADPH in the inside. Isocitrate + NADP+ <=> Oxalosuccinate + NADPH + H+ (EC 1.1.1.42), encoded by BP2488. KEGG R01899.
- 4-Hydroxybenzoate + all-trans-Polyprenyl diphosphate ⇌ Diphosphate + 4-Hydroxy-3-polyprenylbenzoate in the inside. all-trans-Polyprenyl diphosphate + 4-Hydroxybenzoate <=> 4-Hydroxy-3-polyprenylbenzoate + Diphosphate (EC 2.5.1.39), encoded by BP3684. KEGG R05000.
- 2-Polyprenylphenol + CO2 ⇌ 4-Hydroxy-3-polyprenylbenzoate in the inside. 2-Polyprenylphenol + CO2 <=> 4-Hydroxy-3-polyprenylbenzoate (EC 4.1.1.98), encoded by BP1060. KEGG R04985.
- H+ + Phylloquinone + NADH ⇌ NAD+ + Phylloquinol in the inside. Phylloquinone + NADH + H+ <=> Phylloquinol + NAD+ (EC 1.6.5.2), encoded by BP1563. KEGG R03816.
- Long-chain acyl-CoA + H2O ⇌ Long-chain fatty acid + CoA in the inside. Long-chain acyl-CoA + H2O <=> Long-chain fatty acid + CoA (EC 3.1.2.2), encoded by BP1733. KEGG R09450.
- sn-Glycerol 3-phosphate + Acyl phosphate ⇌ 1-Acyl-sn-glycerol 3-phosphate + Orthophosphate in the inside. Acyl phosphate + sn-Glycerol 3-phosphate <=> 1-Acyl-sn-glycerol 3-phosphate + Orthophosphate (EC 2.3.1.275), encoded by BP1718. KEGG R12241.
- Phosphatidate + CoA ⇌ 1-Acyl-sn-glycerol 3-phosphate + Acyl-CoA in the inside. Phosphatidate + CoA <=> 1-Acyl-sn-glycerol 3-phosphate + Acyl-CoA (EC 2.3.1.51), encoded by BP0323. KEGG R02241.
- 2 Geranylgeranyl diphosphate ⇌ Diphosphate + Prephytoene diphosphate in the inside. 2 Geranylgeranyl diphosphate <=> Diphosphate + Prephytoene diphosphate (EC 2.5.1.32, 2.5.1.148), encoded by BP1219. KEGG R02065.
- Prephytoene diphosphate ⇌ Diphosphate + 15-cis-Phytoene in the inside. Prephytoene diphosphate <=> Diphosphate + 15-cis-Phytoene (EC 2.5.1.32), encoded by BP1219. KEGG R04218.
- Prephytoene diphosphate ⇌ all-trans-Phytoene + Diphosphate in the inside. Prephytoene diphosphate <=> all-trans-Phytoene + Diphosphate (EC 2.5.1.32), encoded by BP1219. KEGG R07270.
- NADP+ + Butanoyl-CoA ⇌ Crotonoyl-CoA + H+ + NADPH in the inside. Butanoyl-CoA + NADP+ <=> Crotonoyl-CoA + NADPH + H+ (EC 1.3.1.86), encoded by BP0777. KEGG R09738.
- Electron-transferring flavoprotein + Glutaryl-CoA ⇌ Crotonoyl-CoA + Reduced electron-transferring flavoprotein + CO2 in the inside. Glutaryl-CoA + Electron-transferring flavoprotein <=> Crotonoyl-CoA + Reduced electron-transferring flavoprotein + CO2 (EC 1.3.8.6), encoded by BP1537. KEGG R02488.
- (S)-3-Hydroxybutanoyl-CoA ⇌ H2O + Crotonoyl-CoA in the inside. (S)-3-Hydroxybutanoyl-CoA <=> Crotonoyl-CoA + H2O (EC 4.2.1.17), encoded by BP2677 or BP1782 or BP1808 or BP3198 or BP3277 or BP0309. KEGG R03026.
- Butanoyl-CoA + FAD ⇌ Crotonoyl-CoA + FADH2 in the inside. Butanoyl-CoA + FAD <=> FADH2 + Crotonoyl-CoA (EC 1.3.8.1, 1.3.8.7, 1.3.3.6), encoded by BP0670. KEGG R01175.
- ATP + L-Homoserine ⇌ ADP + O-Phospho-L-homoserine in the inside. ATP + L-Homoserine <=> ADP + O-Phospho-L-homoserine (EC 2.7.1.39), encoded by BP1084. KEGG R01771.
- H2O + O-Phospho-L-homoserine ⇌ L-Threonine + Orthophosphate in the inside. O-Phospho-L-homoserine + H2O <=> L-Threonine + Orthophosphate (EC 4.2.3.1), encoded by BP2783. KEGG R01466.
- L-Threonine ⇌ Glycine + Acetaldehyde in the inside. L-Threonine <=> Glycine + Acetaldehyde (EC 4.1.2.48, 4.1.2.5), encoded by BP2407. KEGG R00751.
- Glycine + ATP + 5-Phosphoribosylamine ⇌ 5'-Phosphoribosylglycinamide + ADP + Orthophosphate in the inside. ATP + 5-Phosphoribosylamine + Glycine <=> ADP + Orthophosphate + 5'-Phosphoribosylglycinamide (EC 6.3.4.13), encoded by BP2309. KEGG R04144.
- Ubiquinone + Ethanol ⇌ Acetaldehyde + Ubiquinol in the inside. Ethanol + Ubiquinone <=> Acetaldehyde + Ubiquinol (EC 1.1.5.5), encoded by BP0692. KEGG R09479.
- L-Threonine ⇌ 2-Oxobutanoate + Ammonia in the inside. L-Threonine <=> 2-Oxobutanoate + Ammonia (EC 4.3.1.19), encoded by BP0798 or BP0139. KEGG R00996.
- L-Histidinol + NAD+ ⇌ H+ + NADH + L-Histidinal in the inside. L-Histidinol + NAD+ <=> L-Histidinal + NADH + H+ (EC 1.1.1.23), encoded by BP3768. KEGG R03012.
- H2O + NAD+ + L-Histidinal ⇌ H+ + L-Histidine + NADH in the inside. L-Histidinal + H2O + NAD+ <=> L-Histidine + NADH + H+ (EC 1.1.1.23), encoded by BP3768. KEGG R01163.
- NAD+ + 3-Hydroxy-OPC8-CoA ⇌ H+ + NADH + 3-Oxo-OPC8-CoA in the inside. 3-Hydroxy-OPC8-CoA + NAD+ <=> 3-Oxo-OPC8-CoA + NADH + H+ (EC 1.1.1.211, 1.1.1.35), encoded by BP2770. KEGG R07890.
- 2-C-Methyl-D-erythritol 4-phosphate + CTP ⇌ Diphosphate + 4-(Cytidine 5'-diphospho)-2-C-methyl-D-erythritol in the inside. 2-C-Methyl-D-erythritol 4-phosphate + CTP <=> 4-(Cytidine 5'-diphospho)-2-C-methyl-D-erythritol + Diphosphate (EC 2.7.7.60), encoded by BP0865. KEGG R05633.
- 4-(Cytidine 5'-diphospho)-2-C-methyl-D-erythritol + ATP ⇌ 2-Phospho-4-(cytidine 5'-diphospho)-2-C-methyl-D-erythritol + ADP in the inside. 4-(Cytidine 5'-diphospho)-2-C-methyl-D-erythritol + ATP <=> 2-Phospho-4-(cytidine 5'-diphospho)-2-C-methyl-D-erythritol + ADP (EC 2.7.1.148), encoded by BP3126. KEGG R05634.
- 2-Phospho-4-(cytidine 5'-diphospho)-2-C-methyl-D-erythritol ⇌ CMP + 2-C-Methyl-D-erythritol 2,4-cyclodiphosphate in the inside. 2-Phospho-4-(cytidine 5'-diphospho)-2-C-methyl-D-erythritol <=> 2-C-Methyl-D-erythritol 2,4-cyclodiphosphate + CMP (EC 4.6.1.12), encoded by BP0866. KEGG R05637.
- 3-Hydroxy-OPC6-CoA ⇌ H2O + trans-2-Enoyl-OPC6-CoA in the inside. 3-Hydroxy-OPC6-CoA <=> trans-2-Enoyl-OPC6-CoA + H2O (EC 4.2.1.74, 4.2.1.17), encoded by BP1808 or BP2677 or BP0309 or BP3277 or BP1782 or BP3198. KEGG R07893.
- Menaquinone + H+ + NADH ⇌ NAD+ + Menaquinol in the inside. Menaquinone + H+ + NADH <=> Menaquinol + NAD+ (EC 1.6.5.2), encoded by BP1563. KEGG R02964.
- S-Adenosyl-L-methionine + Demethylmenaquinol ⇌ Menaquinol + S-Adenosyl-L-homocysteine in the inside. Demethylmenaquinol + S-Adenosyl-L-methionine <=> Menaquinol + S-Adenosyl-L-homocysteine (EC 2.1.1.163), encoded by BP0161. KEGG R09736.
- 2-Methoxy-6-all-trans-polyprenyl-1,4-benzoquinol + S-Adenosyl-L-methionine ⇌ 6-Methoxy-3-methyl-2-all-trans-polyprenyl-1,4-benzoquinol + S-Adenosyl-L-homocysteine in the inside. S-Adenosyl-L-methionine + 2-Methoxy-6-all-trans-polyprenyl-1,4-benzoquinol <=> S-Adenosyl-L-homocysteine + 6-Methoxy-3-methyl-2-all-trans-polyprenyl-1,4-benzoquinol (EC 2.1.1.201), encoded by BP0161. KEGG R09737.
- S-Adenosyl-L-methionine + 3-Demethylubiquinol ⇌ Ubiquinol + S-Adenosyl-L-homocysteine in the inside. S-Adenosyl-L-methionine + 3-Demethylubiquinol <=> S-Adenosyl-L-homocysteine + Ubiquinol (EC 2.1.1.64), encoded by BP0942. KEGG R12657.
- 2-Polyprenyl-6-hydroxyphenol + S-Adenosyl-L-methionine ⇌ 2-Polyprenyl-6-methoxyphenol + S-Adenosyl-L-homocysteine in the inside. 2-Polyprenyl-6-hydroxyphenol + S-Adenosyl-L-methionine <=> 2-Polyprenyl-6-methoxyphenol + S-Adenosyl-L-homocysteine (EC 2.1.1.222), encoded by BP0942. KEGG R08769.
- 2 Hydrogen peroxide ⇌ 2 H2O + Oxygen in the inside. 2 Hydrogen peroxide <=> Oxygen + 2 H2O (EC 1.11.1.21, 1.11.1.6), encoded by BP3852. KEGG R00009.
- Citrate ⇌ H2O + cis-Aconitate in the inside. Citrate <=> cis-Aconitate + H2O (EC 4.2.1.3), encoded by BP2369 or BP2014 or BP2021. KEGG R01325.
- Isocitrate ⇌ H2O + cis-Aconitate in the inside. Isocitrate <=> cis-Aconitate + H2O (EC 4.2.1.3), encoded by BP2369 or BP2014 or BP2021. KEGG R01900.
- D-Glycerate + NAD+ ⇌ H+ + NADH + Hydroxypyruvate in the inside. D-Glycerate + NAD+ <=> Hydroxypyruvate + NADH + H+ (EC 1.1.1.81, 1.1.1.29, 1.1.1.26), encoded by BP2304 or BP0283. KEGG R01388.
- D-Glycerate + NADP+ ⇌ H+ + NADPH + Hydroxypyruvate in the inside. D-Glycerate + NADP+ <=> Hydroxypyruvate + NADPH + H+ (EC 1.1.1.79, 1.1.1.81), encoded by BP0283 or BP2304 or BP0283 or BP2304. KEGG R01392.
- Dopaxanthin quinone ⇌ Betanidin in the inside. Dopaxanthin quinone <=> Betanidin, no gene assigned. KEGG R08829.
- H+ + Dihydrochanoclavine-I aldehyde ⇌ H2O + 6,8-Dimethyl-6,7-didehydroergoline in the inside. Dihydrochanoclavine-I aldehyde + H+ <=> 6,8-Dimethyl-6,7-didehydroergoline + H2O, no gene assigned. KEGG R12091.
- L-Arogenate ⇌ H2O + L-Phenylalanine + CO2 in the inside. L-Arogenate <=> L-Phenylalanine + H2O + CO2 (EC 4.2.1.51, 4.2.1.91), encoded by BP2318. KEGG R00691.
- Versiconol + NADP+ ⇌ Versiconal + H+ + NADPH in the inside. Versiconol + NADP+ <=> Versiconal + NADPH + H+ (EC 1.1.1.353), encoded by BP0901. KEGG R10400.
- D-Glucose 6-phosphate ⇌ D-Fructose 6-phosphate in the inside. D-Glucose 6-phosphate <=> D-Fructose 6-phosphate (EC 5.3.1.9), encoded by BP1971 or BP3142. KEGG R00771.
- NAD+ + (S)-3-Hydroxybutanoyl-CoA ⇌ H+ + Acetoacetyl-CoA + NADH in the inside. (S)-3-Hydroxybutanoyl-CoA + NAD+ <=> Acetoacetyl-CoA + NADH + H+ (EC 1.1.1.35), encoded by BP2770. KEGG R01975.
- NADP+ + L-Proline ⇌ H+ + NADPH + (S)-1-Pyrroline-5-carboxylate in the inside. L-Proline + NADP+ <=> (S)-1-Pyrroline-5-carboxylate + NADPH + H+ (EC 1.5.1.2), encoded by BP1280. KEGG R01251.
- NAD+ + L-Proline ⇌ H+ + NADH + (S)-1-Pyrroline-5-carboxylate in the inside. L-Proline + NAD+ <=> (S)-1-Pyrroline-5-carboxylate + NADH + H+ (EC 1.5.1.2), encoded by BP1280. KEGG R01248.
- ATP + Ferulate + CoA ⇌ Diphosphate + AMP + Feruloyl-CoA in the inside. ATP + Ferulate + CoA <=> AMP + Diphosphate + Feruloyl-CoA (EC 6.2.1.12), encoded by BP2870. KEGG R02194.
- 3alpha-Hydroxy-3,5-dihydromonacolin L acid ⇌ H2O + Monacolin L acid in the inside. 3alpha-Hydroxy-3,5-dihydromonacolin L acid <=> Monacolin L acid + H2O (EC 1.14.14.124), no gene assigned. KEGG R10792.
- L-Tyrosine + Betalamic acid ⇌ H2O + Portulacaxanthin II in the inside. L-Tyrosine + Betalamic acid <=> Portulacaxanthin II + H2O, no gene assigned. KEGG R08825.
- NAD+ + Morphine ⇌ H+ + Morphinone + NADH in the inside. Morphine + NAD+ <=> Morphinone + NADH + H+ (EC 1.1.1.218), encoded by BP1609 or BP0900. KEGG R03591.
- NADP+ + Morphine ⇌ H+ + Morphinone + NADPH in the inside. Morphine + NADP+ <=> Morphinone + NADPH + H+ (EC 1.1.1.218, 1.1.1.247), encoded by BP0900 or BP1609. KEGG R03592.
- Oxygen + H+ + NADPH + 2-Polyprenylphenol ⇌ H2O + 2-Polyprenyl-6-hydroxyphenol + NADP+ in the inside. 2-Polyprenylphenol + NADPH + H+ + Oxygen <=> 2-Polyprenyl-6-hydroxyphenol + NADP+ + H2O (EC 1.14.13.240), encoded by BP3269. KEGG R08768.
- Shikimate + ATP ⇌ ADP + Shikimate 3-phosphate in the inside. ATP + Shikimate <=> ADP + Shikimate 3-phosphate (EC 2.7.1.71), encoded by BP3656. KEGG R02412.
- N-(5-Phospho-D-ribosyl)anthranilate ⇌ 1-(2-Carboxyphenylamino)-1-deoxy-D-ribulose 5-phosphate in the inside. N-(5-Phospho-D-ribosyl)anthranilate <=> 1-(2-Carboxyphenylamino)-1-deoxy-D-ribulose 5-phosphate (EC 5.3.1.24), encoded by BP3772 or BP1490. KEGG R03509.
- 1-(2-Carboxyphenylamino)-1-deoxy-D-ribulose 5-phosphate ⇌ H2O + Indoleglycerol phosphate + CO2 in the inside. 1-(2-Carboxyphenylamino)-1-deoxy-D-ribulose 5-phosphate <=> Indoleglycerol phosphate + CO2 + H2O (EC 4.1.1.48), encoded by BP3261. KEGG R03508.
- Starch ⇌ Dextrin + Maltose in the inside. Starch <=> Dextrin + Maltose (EC 3.2.1.133, 3.2.1.2, 3.2.1.1), encoded by BP1329. KEGG R02112.
- H2O + Maltodextrin ⇌ Maltose in the inside. Maltodextrin + H2O <=> Maltose (EC 3.2.1.133, 3.2.1.2, 3.2.1.1), encoded by BP1329. KEGG R11262.
- H2O + 2-Phosphoglycolate ⇌ Glycolate + Orthophosphate in the inside. 2-Phosphoglycolate + H2O <=> Glycolate + Orthophosphate (EC 3.1.3.18), encoded by BP3265 or BP0941. KEGG R01334.
- (E)-2-Methylbutanal oxime ⇌ (Z)-2-Methylbutanal oxime in the inside. (E)-2-Methylbutanal oxime <=> (Z)-2-Methylbutanal oxime (EC 1.14.14.41), no gene assigned. KEGG R10030.
- Versiconol acetate + NADP+ ⇌ H+ + Versiconal hemiacetal acetate + NADPH in the inside. Versiconol acetate + NADP+ <=> Versiconal hemiacetal acetate + NADPH + H+ (EC 1.1.1.353), encoded by BP0901. KEGG R10399.
- ATP + trans-Cinnamate + CoA ⇌ Diphosphate + AMP + Cinnamoyl-CoA in the inside. ATP + trans-Cinnamate + CoA <=> AMP + Diphosphate + Cinnamoyl-CoA (EC 6.2.1.12), encoded by BP2870. KEGG R02255.
- 3-Hydroxy-OPC4-CoA + NAD+ ⇌ 3-Oxo-OPC4-CoA + H+ + NADH in the inside. 3-Hydroxy-OPC4-CoA + NAD+ <=> 3-Oxo-OPC4-CoA + NADH + H+ (EC 1.1.1.211, 1.1.1.35), encoded by BP2770. KEGG R07898.
- 4-Coumarate + ATP + CoA ⇌ Diphosphate + AMP + p-Coumaroyl-CoA in the inside. ATP + 4-Coumarate + CoA <=> AMP + Diphosphate + p-Coumaroyl-CoA (EC 6.2.1.12), encoded by BP2870. KEGG R01616.
- alpha-D-Glucose 6-phosphate ⇌ beta-D-Glucose 6-phosphate in the inside. alpha-D-Glucose 6-phosphate <=> beta-D-Glucose 6-phosphate (EC 5.3.1.9, 5.1.3.15), encoded by BP3142. KEGG R02739.
- (2S,3S)-3-Hydroxy-2-methylbutanoyl-CoA ⇌ H2O + 2-Methylbut-2-enoyl-CoA in the inside. (2S,3S)-3-Hydroxy-2-methylbutanoyl-CoA <=> 2-Methylbut-2-enoyl-CoA + H2O (EC 4.2.1.17), encoded by BP1808 or BP1782 or BP0309 or BP3198 or BP3277 or BP2677. KEGG R04204.
- 2,4-Dihydroxycinnamoyl-CoA ⇌ Umbelliferone + CoA in the inside. 2,4-Dihydroxycinnamoyl-CoA <=> Umbelliferone + CoA, no gene assigned. KEGG R12310.
- H2O + NAD+ + IMP ⇌ Xanthosine 5'-phosphate + H+ + NADH in the inside. IMP + NAD+ + H2O <=> Xanthosine 5'-phosphate + NADH + H+ (EC 1.1.1.205), encoded by BP2625. KEGG R01130.
- H2O + Xanthosine 5'-phosphate ⇌ Xanthosine + Orthophosphate in the inside. Xanthosine 5'-phosphate + H2O <=> Xanthosine + Orthophosphate (EC 3.1.3.5), encoded by BP1719. KEGG R02719.
- Xanthosine + Orthophosphate ⇌ Xanthine + alpha-D-Ribose 1-phosphate in the inside. Xanthosine + Orthophosphate <=> Xanthine + alpha-D-Ribose 1-phosphate (EC 2.4.2.1), encoded by BP1148. KEGG R02297.
- H2O + 1-(5-Phospho-D-ribosyl)-ATP ⇌ Diphosphate + Phosphoribosyl-AMP in the inside. 1-(5-Phospho-D-ribosyl)-ATP + H2O <=> Phosphoribosyl-AMP + Diphosphate (EC 3.6.1.31), encoded by BP3775. KEGG R04035.
- H2O + Phosphoribosyl-AMP ⇌ 5-(5-Phospho-D-ribosylaminoformimino)-1-(5-phosphoribosyl)-imidazole-4-carboxamide in the inside. Phosphoribosyl-AMP + H2O <=> 5-(5-Phospho-D-ribosylaminoformimino)-1-(5-phosphoribosyl)-imidazole-4-carboxamide (EC 3.5.4.19), encoded by BP3774. KEGG R04037.
- 5-(5-Phospho-D-ribosylaminoformimino)-1-(5-phosphoribosyl)-imidazole-4-carboxamide ⇌ N-(5'-Phospho-D-1'-ribulosylformimino)-5-amino-1-(5''-phospho-D-ribosyl)-4-imidazolecarboxamide in the inside. 5-(5-Phospho-D-ribosylaminoformimino)-1-(5-phosphoribosyl)-imidazole-4-carboxamide <=> N-(5'-Phospho-D-1'-ribulosylformimino)-5-amino-1-(5''-phospho-D-ribosyl)-4-imidazolecarboxamide (EC 5.3.1.16), encoded by BP3772. KEGG R04640.
- (E)-Phenylacetaldoxime ⇌ (Z)-Phenylacetaldehyde oxime in the inside. (E)-Phenylacetaldoxime <=> (Z)-Phenylacetaldehyde oxime (EC 1.14.14.44), no gene assigned. KEGG R10041.
- 3-Hydroxy-OPC8-CoA ⇌ H2O + trans-2-Enoyl-OPC8-CoA in the inside. 3-Hydroxy-OPC8-CoA <=> trans-2-Enoyl-OPC8-CoA + H2O (EC 4.2.1.74, 4.2.1.17), encoded by BP3198 or BP0309 or BP2677 or BP3277 or BP1782 or BP1808. KEGG R07889.
- Oxygen + (1R,6R)-1,4,5,5a,6,9-Hexahydrophenazine-1,6-dicarboxylate ⇌ (1R,10aS)-1,4,10,10a-Tetrahydrophenazine-1-carboxylate + Hydrogen peroxide + CO2 in the inside. (1R,6R)-1,4,5,5a,6,9-Hexahydrophenazine-1,6-dicarboxylate + Oxygen <=> (1R,10aS)-1,4,10,10a-Tetrahydrophenazine-1-carboxylate + Hydrogen peroxide + CO2, no gene assigned. KEGG R11570.
- (1R,10aS)-1,4,10,10a-Tetrahydrophenazine-1-carboxylate ⇌ (1R)-1,4,5,10-Tetrahydrophenazine-1-carboxylate in the inside. (1R,10aS)-1,4,10,10a-Tetrahydrophenazine-1-carboxylate <=> (1R)-1,4,5,10-Tetrahydrophenazine-1-carboxylate, no gene assigned. KEGG R11571.
- Oxygen + (1R)-1,4,5,10-Tetrahydrophenazine-1-carboxylate ⇌ 5,10-Dihydrophenazine + Hydrogen peroxide + CO2 in the inside. (1R)-1,4,5,10-Tetrahydrophenazine-1-carboxylate + Oxygen <=> 5,10-Dihydrophenazine + Hydrogen peroxide + CO2, no gene assigned. KEGG R11572.
- Oxygen + 5,10-Dihydrophenazine ⇌ Phenazine + Hydrogen peroxide in the inside. 5,10-Dihydrophenazine + Oxygen <=> Phenazine + Hydrogen peroxide, no gene assigned. KEGG R11573.
- (E)-2-Methylpropanal oxime ⇌ (Z)-2-Methylpropanal oxime in the inside. (E)-2-Methylpropanal oxime <=> (Z)-2-Methylpropanal oxime (EC 1.14.14.41), no gene assigned. KEGG R10034.
- 1,6,6-Trimethyl-2,7-dioxabicyclo[3.2.2]nonan-3-one ⇌ 4,5-Dihydro-5,5-dimethyl-4-(3-oxobutyl)furan-2(3H)-one in the inside. 1,6,6-Trimethyl-2,7-dioxabicyclo[3.2.2]nonan-3-one <=> 4,5-Dihydro-5,5-dimethyl-4-(3-oxobutyl)furan-2(3H)-one, no gene assigned. KEGG R04578.
- H+ + Chanoclavine-I aldehyde ⇌ H2O + 6,8-Dimethyl-6,7,8,9-tetradehydroergoline in the inside. Chanoclavine-I aldehyde + H+ <=> 6,8-Dimethyl-6,7,8,9-tetradehydroergoline + H2O, no gene assigned. KEGG R12094.
- N2-Citryl-N6-acetyl-N6-hydroxy-L-lysine + ATP + N6-Acetyl-N6-hydroxy-L-lysine ⇌ Diphosphate + AMP + Aerobactin in the inside. N2-Citryl-N6-acetyl-N6-hydroxy-L-lysine + N6-Acetyl-N6-hydroxy-L-lysine + ATP <=> Aerobactin + AMP + Diphosphate (EC 6.3.2.39), encoded by BP2458. KEGG R10091.
- LL-2,6-Diaminoheptanedioate ⇌ meso-2,6-Diaminoheptanedioate in the inside. LL-2,6-Diaminoheptanedioate <=> meso-2,6-Diaminoheptanedioate (EC 5.1.1.7), encoded by BP3074. KEGG R02735.
- meso-2,6-Diaminoheptanedioate ⇌ L-Lysine + CO2 in the inside. meso-2,6-Diaminoheptanedioate <=> L-Lysine + CO2 (EC 4.1.1.20), encoded by BP3653. KEGG R00451.
- (5aS)-5,5a-Dihydrophenazine-1,6-dicarboxylate ⇌ 5,10-Dihydrophenazine-1,6-dicarboxylate in the inside. (5aS)-5,5a-Dihydrophenazine-1,6-dicarboxylate <=> 5,10-Dihydrophenazine-1,6-dicarboxylate, no gene assigned. KEGG R11574.
- Oxygen + 5,10-Dihydrophenazine-1,6-dicarboxylate ⇌ Phenazine-1,6-dicarboxylic acid + Hydrogen peroxide in the inside. 5,10-Dihydrophenazine-1,6-dicarboxylate + Oxygen <=> Phenazine-1,6-dicarboxylic acid + Hydrogen peroxide, no gene assigned. KEGG R11575.
- NAD+ + 3-Hydroxy-OPC6-CoA ⇌ H+ + NADH + 3-Oxo-OPC6-CoA in the inside. 3-Hydroxy-OPC6-CoA + NAD+ <=> 3-Oxo-OPC6-CoA + NADH + H+ (EC 1.1.1.211, 1.1.1.35), encoded by BP2770. KEGG R07894.
- ATP + Caffeate + CoA ⇌ Diphosphate + AMP + Caffeoyl-CoA in the inside. ATP + Caffeate + CoA <=> AMP + Diphosphate + Caffeoyl-CoA (EC 6.2.1.12), encoded by BP2870. KEGG R01943.
- Sinapate + ATP + CoA ⇌ Diphosphate + AMP + Sinapoyl-CoA in the inside. ATP + Sinapate + CoA <=> AMP + Diphosphate + Sinapoyl-CoA (EC 6.2.1.12), encoded by BP2870. KEGG R02221.
- (10aS)-10,10a-Dihydrophenazine-1-carboxylate ⇌ 5,10-Dihydrophenazine-1-carboxylate in the inside. (10aS)-10,10a-Dihydrophenazine-1-carboxylate <=> 5,10-Dihydrophenazine-1-carboxylate, no gene assigned. KEGG R11576.
- Oxygen + 5,10-Dihydrophenazine-1-carboxylate ⇌ Phenazine-1-carboxylate + Hydrogen peroxide in the inside. 5,10-Dihydrophenazine-1-carboxylate + Oxygen <=> Phenazine-1-carboxylate + Hydrogen peroxide, no gene assigned. KEGG R11577.
- ATP + 5-Hydroxyferulic acid methyl ester + CoA ⇌ Diphosphate + AMP + 5-Hydroxyferuloyl-CoA in the inside. 5-Hydroxyferulic acid methyl ester + CoA + ATP <=> 5-Hydroxyferuloyl-CoA + AMP + Diphosphate (EC 6.2.1.12), encoded by BP2870. KEGG R06583.
- H2O + Phosphatidylcholine ⇌ (9Z,12Z,15Z)-Octadecatrienoic acid + 1-Acyl-sn-glycero-3-phosphocholine in the inside. Phosphatidylcholine + H2O <=> 1-Acyl-sn-glycero-3-phosphocholine + (9Z,12Z,15Z)-Octadecatrienoic acid (EC 3.1.1.4), encoded by BP0965. KEGG R07859.
- (13S,14R)-1,8-Dihydroxy-13-O-acetyl-N-methylcanadine ⇌ H+ + 4'-O-Desmethyl-3-O-acetylpapaveroxine in the inside. (13S,14R)-1,8-Dihydroxy-13-O-acetyl-N-methylcanadine <=> 4'-O-Desmethyl-3-O-acetylpapaveroxine + H+, no gene assigned. KEGG R11691.
- Fumiquinazoline C ⇌ Fumiquinazoline D in the inside. Fumiquinazoline C <=> Fumiquinazoline D, no gene assigned. KEGG R12421.
- 6-Hydroxyferuloyl-CoA ⇌ Scopoletin + CoA in the inside. 6-Hydroxyferuloyl-CoA <=> Scopoletin + CoA, no gene assigned. KEGG R11550.
- Oxygen + H+ + 6-Methylpretetramide + NADPH ⇌ H2O + 4-Hydroxy-6-methylpretetramide + NADP+ in the inside. 6-Methylpretetramide + NADPH + Oxygen + H+ <=> 4-Hydroxy-6-methylpretetramide + NADP+ + H2O (EC 1.14.13.232), encoded by BP3131. KEGG R05463.
- Oxygen + H+ + 4-Hydroxy-6-methylpretetramide + NADPH ⇌ H2O + NADP+ + 4-Keto-anhydrotetracycline in the inside. 4-Hydroxy-6-methylpretetramide + NADPH + Oxygen + H+ <=> 4-Keto-anhydrotetracycline + NADP+ + H2O (EC 1.14.13.233), encoded by BP3131. KEGG R05462.
- 2 5-Aminolevulinate ⇌ 2 H2O + Porphobilinogen in the inside. 2 5-Aminolevulinate <=> Porphobilinogen + 2 H2O (EC 4.2.1.24), encoded by BP3648. KEGG R00036.
- H2O + 4 Porphobilinogen ⇌ 4 Ammonia + Hydroxymethylbilane in the inside. 4 Porphobilinogen + H2O <=> Hydroxymethylbilane + 4 Ammonia (EC 2.5.1.61), encoded by BP2537. KEGG R00084.
- Hydroxymethylbilane ⇌ H2O + Uroporphyrinogen I in the inside. Hydroxymethylbilane <=> Uroporphyrinogen I + H2O, no gene assigned. KEGG R03166.
- Uroporphyrinogen I ⇌ Coproporphyrinogen I + 4 CO2 in the inside. Uroporphyrinogen I <=> Coproporphyrinogen I + 4 CO2 (EC 4.1.1.37), encoded by BP3291. KEGG R04972.
- D-Mannose 6-phosphate ⇌ D-Mannose 1-phosphate in the inside. D-Mannose 6-phosphate <=> D-Mannose 1-phosphate (EC 5.4.2.8), encoded by BP1970 or BP3141. KEGG R01818.
- Dopamine + Betalamic acid ⇌ H2O + Miraxanthin-V in the inside. Dopamine + Betalamic acid <=> Miraxanthin-V + H2O, no gene assigned. KEGG R08835.
- alpha-Isopropylmalate ⇌ H2O + 2-Isopropylmaleate in the inside. alpha-Isopropylmalate <=> 2-Isopropylmaleate + H2O (EC 4.2.1.33), encoded by (BP1481 and BP1482) or BP1481 or (BP1356 and BP1481). KEGG R03968.
- (2R,3S)-3-Isopropylmalate ⇌ H2O + 2-Isopropylmaleate in the inside. (2R,3S)-3-Isopropylmalate <=> 2-Isopropylmaleate + H2O (EC 4.2.1.33), encoded by (BP1481 and BP1482) or BP1481 or (BP1356 and BP1481). KEGG R04001.
- Papaveroxine ⇌ Narcotine hemiacetal in the inside. Papaveroxine <=> Narcotine hemiacetal, no gene assigned. KEGG R10018.
- H2O + (2E)-5-Methylhexa-2,4-dienoyl-CoA ⇌ 3-Hydroxy-5-methylhex-4-enoyl-CoA in the inside. (2E)-5-Methylhexa-2,4-dienoyl-CoA + H2O <=> 3-Hydroxy-5-methylhex-4-enoyl-CoA (EC 4.2.1.17), encoded by BP1782 or BP1808 or BP0309 or BP3277 or BP2677 or BP3198. KEGG R08093.
- 3-Hydroxy-5-methylhex-4-enoyl-CoA + NAD+ ⇌ 5-Methyl-3-oxo-4-hexenoyl-CoA + H+ + NADH in the inside. 3-Hydroxy-5-methylhex-4-enoyl-CoA + NAD+ <=> 5-Methyl-3-oxo-4-hexenoyl-CoA + NADH + H+ (EC 1.1.1.35), encoded by BP2770. KEGG R08094.
- ATP + Sulfate ⇌ Diphosphate + Adenylyl sulfate in the inside. ATP + Sulfate <=> Diphosphate + Adenylyl sulfate (EC 2.7.7.4), encoded by BP0970A. KEGG R00529.
- AMP + ATP ⇌ 2 ADP in the inside. ATP + AMP <=> 2 ADP (EC 2.7.4.3), encoded by BP2769. KEGG R00127.
- NAD+ + 2-Oxoadipate + CoA ⇌ H+ + NADH + Glutaryl-CoA + CO2 in the inside. 2-Oxoadipate + CoA + NAD+ <=> Glutaryl-CoA + CO2 + NADH + H+ (EC 1.2.4.2, 2.3.1.61, 1.8.1.4), encoded by BP1729. KEGG R01933.
- 4'-O-Desmethylpapaveroxine ⇌ Narcotoline hemiacetal in the inside. 4'-O-Desmethylpapaveroxine <=> Narcotoline hemiacetal, no gene assigned. KEGG R11695.
- H2O + Dodecanoyl-[acyl-carrier protein] ⇌ Acyl-carrier protein + Dodecanoic acid in the inside. Dodecanoyl-[acyl-carrier protein] + H2O <=> Acyl-carrier protein + Dodecanoic acid (EC 3.1.2.21, 3.1.2.14), encoded by BP1733. KEGG R04014.
- Protoporphyrin + Fe2+ ⇌ Heme + 2 H+ in the inside. Protoporphyrin + Fe2+ <=> Heme + 2 H+ (EC 4.99.1.1), encoded by BP2503. KEGG R00310.
- H2O + Heme + trans,trans-Farnesyl diphosphate ⇌ Diphosphate + Heme O in the inside. Heme + H2O + trans,trans-Farnesyl diphosphate <=> Heme O + Diphosphate (EC 2.5.1.141), encoded by BP3735. KEGG R07411.
- 16-Epivellosimine ⇌ Vellosimine in the inside. 16-Epivellosimine <=> Vellosimine, no gene assigned. KEGG R05826.
- D-Glucose 1-phosphate + UTP ⇌ Diphosphate + UDP-glucose in the inside. UTP + D-Glucose 1-phosphate <=> Diphosphate + UDP-glucose (EC 2.7.7.64, 2.7.7.9), encoded by BP3403. KEGG R00289.
- H2O + UDP-glucose ⇌ D-Glucose 1-phosphate + UMP in the inside. UDP-glucose + H2O <=> UMP + D-Glucose 1-phosphate (EC 3.6.1.9, 3.6.1.8, 3.6.1.45), encoded by BP2314. KEGG R00287.
- 2 Oxidized ferredoxin + H2O + Dimethylallyl diphosphate ⇌ 2 H+ + 2 Reduced ferredoxin + 1-Hydroxy-2-methyl-2-butenyl 4-diphosphate in the inside. Dimethylallyl diphosphate + 2 Oxidized ferredoxin + H2O <=> 1-Hydroxy-2-methyl-2-butenyl 4-diphosphate + 2 Reduced ferredoxin + 2 H+ (EC 1.17.7.4), encoded by BP1237. KEGG R08210.
- 2 H+ + 2 Reduced ferredoxin + 1-Hydroxy-2-methyl-2-butenyl 4-diphosphate ⇌ 2 Oxidized ferredoxin + H2O + Isopentenyl diphosphate in the inside. 1-Hydroxy-2-methyl-2-butenyl 4-diphosphate + 2 Reduced ferredoxin + 2 H+ <=> Isopentenyl diphosphate + 2 Oxidized ferredoxin + H2O (EC 1.17.7.4), encoded by BP1237. KEGG R05884.
- trans,trans-Farnesyl diphosphate + 5 Isopentenyl diphosphate ⇌ 5 Diphosphate + all-trans-Octaprenyl diphosphate in the inside. trans,trans-Farnesyl diphosphate + 5 Isopentenyl diphosphate <=> all-trans-Octaprenyl diphosphate + 5 Diphosphate (EC 2.5.1.90), encoded by BP0751. KEGG R09248.
- Isopentenyl diphosphate + Geranyl diphosphate ⇌ Diphosphate + trans,trans-Farnesyl diphosphate in the inside. Geranyl diphosphate + Isopentenyl diphosphate <=> Diphosphate + trans,trans-Farnesyl diphosphate (EC 2.5.1.10), encoded by BP2799. KEGG R02003.
- H2O + 1-alpha-D-[(1->4)-alpha-D-Glucosyl](n-1)-alpha-D-glucopyranoside ⇌ alpha,alpha-Trehalose + Maltodextrin in the inside. 1-alpha-D-[(1->4)-alpha-D-Glucosyl](n-1)-alpha-D-glucopyranoside + H2O <=> alpha,alpha-Trehalose + Maltodextrin (EC 3.2.1.141), encoded by BP1326. KEGG R11256.
- Maltodextrin ⇌ 1-alpha-D-[(1->4)-alpha-D-Glucosyl](n-1)-alpha-D-glucopyranoside in the inside. Maltodextrin <=> 1-alpha-D-[(1->4)-alpha-D-Glucosyl](n-1)-alpha-D-glucopyranoside (EC 5.4.99.15), encoded by BP1323. KEGG R01824.